One subsystem of Gut microbiome atlas model msp_1634, a genome-scale metabolic model of Slackia piriformis (metagenomic species pangenome msp_1634): 12 reactions.
The model file names no subsystems; reactions are grouped by the subsystem or pathway that their identifiers have in BiGG, VMH, KEGG or MetaCyc, so a group may be only a fragment of its pathway.

reaction | equation | compartment | EC | gene rule | PMID
L-Glutamate:NADP+ oxidoreductase (deaminating) | NADPH + NH3 + 2-Oxoglutarate + H+ -> H2O + NADP + L-Glutamate | cytosol | 1.4.1.3, 1.4.1.4 | - | -
L-Glutamate:ammonia ligase (ADP-forming) | ATP + NH3 + L-Glutamate -> ADP + Phosphate + L-Glutamine + H+ | cytosol | 6.3.1.2 | - | -
L-Glutamate:NADP+ oxidoreductase (transaminating) | NADPH + 2-Oxoglutarate + L-Glutamine + H+ -> NADP + 2 L-Glutamate | cytosol | 1.4.1.13 | - | -
L-Alanine:2-oxoglutarate aminotransferase | 2-Oxoglutarate + L-Alanine <-> Pyruvate + L-Glutamate | cytosol | 2.6.1.2 | - | -
L-Aspartate:2-oxoglutarate aminotransferase | 2-Oxoglutarate + L-Aspartate <-> L-Glutamate + Oxaloacetate | cytosol | 2.6.1.1 | - | -
4-Aminobutanoate:2-oxoglutarate aminotransferase | 2-Oxoglutarate + GABA <-> L-Glutamate + 4-Oxobutanoate | cytosol | 2.6.1.19 | - | -
L-aspartate:L-glutamine amido-ligase (AMP-forming) | H2O + ATP + L-Aspartate + L-Glutamine -> PPi + AMP + L-Glutamate + L-Asparagine | cytosol | 6.3.5.4 | - | -
L-Glutamine:D-fructose-6-phosphate aminotransferase (hexose | L-Glutamine + D-fructose-6-phosphate -> L-Glutamate + D-Glucosamine phosphate | cytosol | 2.6.1.16 | - | -
L-Aspartic acid:oxygen oxidoreductase (deaminating) | H2O + O2 + L-Aspartate -> NH3 + H2O2 + Oxaloacetate | cytosol | 1.4.3.2, 1.4.3.16 | - | -
L-Aspartate racemase | L-Aspartate <-> D-Aspartate | cytosol | 5.1.1.13 | - | -
L-Citrulline:L-aspartate ligase (AMP-forming) | ATP + L-Aspartate + Citrulline <-> PPi + AMP + L-Argininosuccinate | cytosol | 6.3.4.5 | - | -
N-(L-Argininosuccinate) arginie-lyase | L-Argininosuccinate -> L-Arginine + Fumarate | cytosol | 4.3.2.1 | - | -

Subsystem: Alanine, aspartate and glutamate metabolism